A KEGG organism pathway
Organism: Mycobacterium tuberculosis KZN 1435 (Prokaryotes > Bacteria > Actinomycetota > Mycobacterium)
Projected from a reference pathway through KEGG orthologs, so not all of it need apply to this organism.

Reaction sequence 1:
1. Sulfate <=> Adenylyl sulfate. ATP + Sulfate <=> Diphosphate + Adenylyl sulfate (R00529, EC 2.7.7.4). Catalysed by bifunctional enzyme CysN/CysC: TBMG_02695; sulfate adenylyltransferase subunit 2: TBMG_02696.
2. Adenylyl sulfate => 3'-Phosphoadenylyl sulfate. ATP + Adenylyl sulfate <=> ADP + 3'-Phosphoadenylyl sulfate (R00509, EC 2.7.1.25). Catalysed by bifunctional enzyme CysN/CysC: TBMG_02695.
3. 3'-Phosphoadenylyl sulfate => Sulfite. Thioredoxin + 3'-Phosphoadenylyl sulfate <=> Thioredoxin disulfide + Sulfite + Adenosine 3',5'-bisphosphate (R02021, EC 1.8.4.8). Catalysed by phosphoadenosine phosphosulfate reductase: TBMG_01583.
4. Sulfite <=> Hydrogen sulfide. Hydrogen sulfide + 6 Oxidized ferredoxin + 3 H2O <=> Sulfite + 6 Reduced ferredoxin + 6 H+ (R00859, EC 1.8.7.1). Catalysed by sulfite reductase (ferredoxin): TBMG_01584.

Reaction sequence 2:
1. L-Serine => O-Acetyl-L-serine. L-Serine + Acetyl-CoA <=> O-Acetyl-L-serine + CoA (R00586, EC 2.3.1.30). Catalysed by serine O-acetyltransferase: TBMG_01643.
2. O-Acetyl-L-serine + Hydrogen sulfide => L-Cysteine. O-Acetyl-L-serine + Hydrogen sulfide <=> L-Cysteine + Acetate (R00897, EC 2.5.1.47). Catalysed by cysteine synthase: TBMG_01644.

Further reactions:
3'-Phosphoadenylyl sulfate => Adenylyl sulfate. 3'-Phosphoadenylyl sulfate + H2O <=> Adenylyl sulfate + Orthophosphate (R00508, EC 3.1.3.7). Catalysed by 3'(2'), 5'-bisphosphate nucleotidase: TBMG_01850; bifunctional oligoribonuclease and PAP phosphatase NrnA: TBMG_01135.
O-Succinyl-L-homoserine + Hydrogen sulfide => Succinate + L-Homocysteine. O-Succinyl-L-homoserine + Hydrogen sulfide <=> L-Homocysteine + Succinate (R01288, EC 2.5.1.48, 2.5.1.-). Catalysed by cystathionine gamma-synthase: TBMG_02908; O-succinylhomoserine sulfhydrylase: TBMG_00391.
Hydrogen sulfide => Polysulfide. n Hydrogen sulfide + n Quinone <=> Polysulfide + n Hydroquinone (R10152, EC 1.8.5.4). Catalysed by sulfide:quinone oxidoreductase: TBMG_00335.
Methanethiol => Dimethyl sulfide. S-Adenosyl-L-methionine + Methanethiol <=> S-Adenosyl-L-homocysteine + Dimethyl sulfide (R11546, EC 2.1.1.334). Catalysed by methanethiol S-methyltransferase: TBMG_03286.
Thiosulfate => Sulfite. Thiosulfate + Cyanide ion <=> Sulfite + Thiocyanate (R01931, EC 2.8.1.1). Catalysed by thiosulfate/3-mercaptopyruvate sulfurtransferase: TBMG_00829, TBMG_01692, TBMG_03161, TBMG_03331.
L-Homoserine => O-Succinyl-L-homoserine. Succinyl-CoA + L-Homoserine <=> CoA + O-Succinyl-L-homoserine (R01777, EC 2.3.1.46). Catalysed by homoserine O-acetyltransferase/O-succinyltransferase: TBMG_03390.

Other genes on the map:
TBMG_01575: sulfate-binding lipoprotein subI [K23163]
TBMG_01576: sulfate-transport membrane protein ABC transporter cysT [K02046]
TBMG_01577: sulfate-transport membrane protein ABC transporter cysW [K02047]
TBMG_01578: sulfate-transport ATP-binding protein ABC transporter cysA1 [K02045; EC 7.3.2.3]

Compounds on the reference map, across all species:
Acetate; Succinate; 3'-Phosphoadenylyl sulfate; Adenosine 3',5'-bisphosphate; Sulfate; L-Serine; Acetaldehyde; Sulfur; Sulfite; L-Cysteine; L-Homocysteine; Adenylyl sulfate; Taurine; L-Homoserine; Hydrogen sulfide; Thiosulfate; Methanethiol; Dimethyl sulfide; O-Acetyl-L-serine; O-Succinyl-L-homoserine; Trithionate; Tetrathionate; 2-(Methylthio)ethanesulfonate; S,S-Dimethyl-beta-propiothetin; 3-(Methylthio)propanoate; Dimethyl sulfone; Dimethyl sulfoxide; Methanesulfonic acid; Alkanesulfonate; S-Sulfanylglutathione; Polysulfide; 3-(Methylthio)propanoyl-CoA; 3-(Methylthio)acryloyl-CoA; Protein-trisulfide

Name of this pathway: Sulfur metabolism - Mycobacterium tuberculosis KZN 1435
KEGG pathway mtb00920
Class: Metabolism > Energy metabolism

Sulfur is an essential element for life and the metabolism of organic sulfur compounds plays an important role in the global sulfur cycle. Sulfur occurs in various oxidation states ranging from +6 in sulfate to -2 in sulfide (H2S). Sulfate reduction can occur in both an energy consuming assimilatory pathway and an energy producing dissimilatory pathway. The assimilatory pathway, which is found in a wide range of organisms, produces reduced sulfur compounds for the biosynthesis of S-containing amino acids and does not lead to direct excretion of sulfide. In the dissimilatory pathway, which is restricted to obligatory anaerobic bacterial and archaeal lineages, sulfate (or sulfur) is the terminal electron acceptor of the respiratory chain producing large quantities of inorganic sulfide. Both pathways start from the activation of sulfate by reaction with ATP to form adenylyl sulfate (APS). In the assimilatory pathway APS is converted to 3'-phosphoadenylyl sulfate (PAPS) and then reduced to sulfite, and sulfite is further reduced to sulfide by the assimilatory sulfite reductase. In the dissimilatory pathway APS is directly reduced to sulfite, and sulfite is further reduced to sulfide by the dissimilatory sulfite reductase. The capacity for oxidation of sulfur is quite widespread among bacteria and archaea, comprising phototrophs and chemolithoautotrophs. The SOX (sulfur-oxidation) system is a well-known sulfur oxidation pathway and is found in both photosynthetic and non-photosynthetic sulfur-oxidizing bacteria. Green sulfur bacteria and purple sulfur bacteria carry out anoxygenic photosynthesis with reduced sulfur compounds such as sulfide and elemental sulfur, as well as thiosulfate (in some species with the SOX system), as the electron donor for photoautotrophic growth. In some chemolithoautotrophic sulfur oxidizers (such as Thiobacillus denitrificans), it has been suggested that dissimilatory sulfur reduction enzymes operate in the reverse direction, forming a sulfur oxidation pathway from sulfite to APS and then to sulfate.

Modules complete in this genome:
Cysteine biosynthesis, serine => cysteine (M00021)
Assimilatory sulfate reduction, sulfate => H2S (M00176)

Related pathways:
Glycine, serine and threonine metabolism; Cysteine and methionine metabolism; Methane metabolism
